# Cardiolipin Biosynthesis CL(a-13:0/i-12:0/i-24:0/a-15:0)[rac] (SMP0430940)

Organism: Mus musculus
Category: Metabolite Pathway / Metabolic

## Description
Cardiolipin (CL) is an important component of the inner mitochondrial membrane where it constitutes about 20% of the total lipid composition. It is essential for the optimal function of numerous enzymes that are involved in mitochondrial energy metabolism (Wikipedia). Cardiolipin biosynthesis occurs mainly in the mitochondria, but there also exists an alternative synthesis route for CDP-diacylglycerol that takes place in the endoplasmic reticulum. This second route may supplement this pathway. All membrane-localized enzymes are coloured dark green in the image. First, dihydroxyacetone phosphate (or glycerone phosphate) from glycolysis is used by the cytosolic enzyme glycerol-3-phosphate dehydrogenase [NAD(+)] to synthesize sn-glycerol 3-phosphate. Second, the mitochondrial outer membrane enzyme glycerol-3-phosphate acyltransferase esterifies an acyl-group to the sn-1 position of sn-glycerol 3-phosphate to form 1-acyl-sn-glycerol 3-phosphate (lysophosphatidic acid or LPA). Third, the enzyme 1-acyl-sn-glycerol-3-phosphate acyltransferase converts LPA into phosphatidic acid (PA or 1,2-diacyl-sn-glycerol 3-phosphate) by esterifying an acyl-group to the sn-2 position of the glycerol backbone. PA is then transferred to the inner mitochondrial membrane to continue cardiolipin synthesis. Fourth, magnesium-dependent phosphatidate cytidylyltransferase catalyzes the conversion of PA into CDP-diacylglycerol. Fifth, CDP-diacylglycerol--glycerol-3-phosphate 3-phosphatidyltransferase synthesizes phosphatidylglycerophosphate (PGP). Sixth, phosphatidylglycerophosphatase and protein-tyrosine phosphatase dephosphorylates PGP to form phosphatidylglycerol (PG). Last, cardiolipin synthase catalyzes the synthesis of cardiolipin by transferring a phosphatidyl group from a second CDP-diacylglycerol to PG. It requires a divalent metal cation cofactor.

## Reactions among these elements
1. Dihydroxyacetone phosphate + NADH => Glycerol 3-phosphate + NAD; enzyme: Glycerol-3-phosphate dehydrogenase [NAD(+)], cytoplasmic (Gpd1)
2. Anteisotridecanoyl-CoA + Glycerol 3-phosphate => Coenzyme A + LysoPA(a-13:0/0:0); enzyme: Glycerol-3-phosphate acyltransferase
3. LysoPA(a-13:0/0:0) + Isododecanoyl-CoA => PA(a-13:0/i-12:0) + Coenzyme A; enzyme: 1-Acyl-sn-glycerol-3-phosphate acyltransferase epsilon
4. Cytidine triphosphate + PA(a-13:0/i-12:0) => Pyrophosphate + CDP-DG(a-13:0/i-12:0); enzyme: Phosphatidate cytidylyltransferase 2
5. CDP-DG(a-13:0/i-12:0) + Glycerol 3-phosphate => PGP(a-13:0/i-12:0) + Cytidine monophosphate; enzyme: CDP-diacylglycerol--glycerol-3-phosphate 3-phosphatidyltransferase, mitochondrial

## Proteins
Glycerol-3-phosphate dehydrogenase [NAD(+)], cytoplasmic (Gpd1, P13707); Glycerol-3-phosphate dehydrogenase [NAD(+)], cytoplasmic (Gpd1, Q5DTS5); 1-Acyl-sn-glycerol-3-phosphate acyltransferase epsilon (Agpat5, Q9D1E8); 1-acyl-sn-glycerol-3-phosphate acyltransferase epsilon (Agpat5, Q8CGN6); Phosphatidate cytidylyltransferase 2 (Cds2, Q99L43); Phosphatidate cytidylyltransferase 2 (Cds2, Q6NSU1); CDP-diacylglycerol--glycerol-3-phosphate 3-phosphatidyltransferase, mitochondrial (Pgs1, Q8BHF7); CDP-diacylglycerol--glycerol-3-phosphate 3-phosphatidyltransferase, mitochondrial (Pgs1, Q8R4R7); Phosphatidylglycerophosphatase and protein-tyrosine phosphatase 1 (Ptpmt1, Q66GT5); Phosphatidylglycerophosphatase and protein-tyrosine phosphatase 1 (Ptpmt1, Q9D622); Glycerol-3-phosphate acyltransferase; Cardiolipin synthase

## Genes in the diagram
Gpam, Crls1

## Metabolites
Anteisotridecanoyl-CoA; CDP-DG(a-13:0/i-12:0); CDP-DG(i-24:0/a-15:0); Coenzyme A; Cytidine monophosphate; Cytidine triphosphate; Dihydroxyacetone phosphate; Glycerol 3-phosphate; Hydrogen Ion; Isododecanoyl-CoA; LysoPA(a-13:0/0:0); NAD; NADH; PA(a-13:0/i-12:0); PG(16:0/16:0); PGP(a-13:0/i-12:0); Phosphate; Pyrophosphate; Water

## References
PMID 3027100, PMID 3755721, PMID 3015943, PMID 1721057, PMID 16682971, PMID 16141072